# Carbon metabolism - Dokdonia sp. 4H-3-7-5
KEGG pathway kdi01200
Organism: Dokdonia sp. 4H-3-7-5 (Prokaryotes > Bacteria > Bacteroidota > Dokdonia)
Projected from a reference pathway through KEGG orthologs, so not all of it need apply to this organism.
Class: Pathway map

Carbon metabolism is the most basic aspect of life. This map presents an overall view of central carbon metabolism, where the number of carbons is shown for each compound denoted by a circle, excluding a cofactor (CoA, CoM, THF, or THMPT) that is replaced by an asterisk. The map contains carbon utilization pathways of glycolysis (map00010), pentose phosphate pathway (map00030), and citrate cycle (map00020), and six known carbon fixation pathways (map00710 and map00720) as well as some pathways of methane metabolism (map00680). The six carbon fixation pathways are: (1) reductive pentose phosphate cycle (Calvin cycle) in plants and cyanobacteria that perform oxygenic photosynthesis, (2) reductive citrate cycle in photosynthetic green sulfur bacteria and some chemolithoautotrophs, (3) 3-hydroxypropionate bi-cycle in photosynthetic green nonsulfur bacteria, two variants of 4-hydroxybutyrate pathways in Crenarchaeota called (4) hydroxypropionate-hydroxybutyrate cycle and (5) dicarboxylate-hydroxybutyrate cycle, and (6) reductive acetyl-CoA pathway in methanogenic bacteria.

## Pentose phosphate pathway (Pentose phosphate cycle) (module M00004, complete in this genome)
Step 1: beta-D-Glucose 6-phosphate => D-Glucono-1,5-lactone 6-phosphate. beta-D-Glucose 6-phosphate + NADP+ <=> D-Glucono-1,5-lactone 6-phosphate + NADPH + H+ (R02736, EC 1.1.1.363, 1.1.1.49). Catalysed by glucose-6-phosphate 1-dehydrogenase: Krodi_2991. Alternatively: beta-D-Glucose 6-phosphate + NAD+ <=> D-Glucono-1,5-lactone 6-phosphate + NADH + H+ (R10907, EC 1.1.1.363). Catalysed by glucose-6-phosphate 1-dehydrogenase: Krodi_2991.
Step 2: D-Glucono-1,5-lactone 6-phosphate => 6-Phospho-D-gluconate. D-Glucono-1,5-lactone 6-phosphate + H2O <=> 6-Phospho-D-gluconate (R02035, EC 3.1.1.31). Catalysed by 6-phosphogluconolactonase: Krodi_2990.
Step 3: 6-Phospho-D-gluconate => D-Ribulose 5-phosphate. 6-Phospho-D-gluconate + NADP+ <=> D-Ribulose 5-phosphate + CO2 + NADPH + H+ (R01528, EC 1.1.1.44). Catalysed by 6-phosphogluconate dehydrogenase: Krodi_2992. Alternatively: 6-Phospho-D-gluconate + NAD+ <=> D-Ribulose 5-phosphate + CO2 + NADH + H+ (R10221, EC 1.1.1.343). Catalysed by 6-phosphogluconate dehydrogenase: Krodi_2992.
Step 4: D-Ribulose 5-phosphate <=> D-Xylulose 5-phosphate (R01529, EC 5.1.3.1). Catalysed by ribulose-phosphate 3-epimerase: Krodi_1909.
Step 5: From the product of step 3: D-Ribulose 5-phosphate <=> D-Ribose 5-phosphate. D-Ribose 5-phosphate <=> D-Ribulose 5-phosphate (R01056, EC 5.3.1.6). Catalysed by ribose 5-phosphate isomerase B: Krodi_1157.
Step 6: D-Ribose 5-phosphate + D-Xylulose 5-phosphate <=> Sedoheptulose 7-phosphate + D-Glyceraldehyde 3-phosphate. Sedoheptulose 7-phosphate + D-Glyceraldehyde 3-phosphate <=> D-Ribose 5-phosphate + D-Xylulose 5-phosphate (R01641, EC 2.2.1.1). Catalysed by transketolase: Krodi_1954, Krodi_1955.
Step 7: Sedoheptulose 7-phosphate + D-Glyceraldehyde 3-phosphate <=> D-Erythrose 4-phosphate + D-Fructose 6-phosphate (R08575, EC 2.2.1.2). Catalysed by transaldolase: Krodi_2909.
Step 8: D-Erythrose 4-phosphate + D-Xylulose 5-phosphate <=> D-Fructose 6-phosphate + D-Glyceraldehyde 3-phosphate. D-Fructose 6-phosphate + D-Glyceraldehyde 3-phosphate <=> D-Erythrose 4-phosphate + D-Xylulose 5-phosphate (R01067, EC 2.2.1.1). Catalysed by transketolase: Krodi_1954, Krodi_1955.
Step 9: D-Fructose 6-phosphate <=> alpha-D-Glucose 6-phosphate. alpha-D-Glucose 6-phosphate <=> D-Fructose 6-phosphate (R13199, EC 5.3.1.9). Catalysed by glucose-6-phosphate isomerase: Krodi_0874.
Step 10: alpha-D-Glucose 6-phosphate <=> beta-D-Glucose 6-phosphate (R02739, EC 5.3.1.9). Catalysed by glucose-6-phosphate isomerase: Krodi_0874.

## Glycolysis (Embden-Meyerhof pathway), glucose => pyruvate (module M00001, complete in this genome)
Step 1: alpha-D-Glucose => alpha-D-Glucose 6-phosphate. Polyphosphate + alpha-D-Glucose <=> Polyphosphate + alpha-D-Glucose 6-phosphate (R02189, EC 2.7.1.63). Catalysed by polyphosphate glucokinase: Krodi_2466.
Step 2: alpha-D-Glucose 6-phosphate <=> D-Fructose 6-phosphate. Reaction R13199 (Krodi_0874), as in step 9 of module M00004.
Step 3: D-Fructose 6-phosphate => D-Fructose 1,6-bisphosphate. ATP + D-Fructose 6-phosphate <=> ADP + D-Fructose 1,6-bisphosphate (R00756, EC 2.7.1.11). Catalysed by 6-phosphofructokinase 1: Krodi_2847.
Step 4: D-Fructose 1,6-bisphosphate <=> Glycerone phosphate + D-Glyceraldehyde 3-phosphate (R01068, EC 4.1.2.13). Catalysed by fructose-bisphosphate aldolase, class II: Krodi_0486.
Step 5: Glycerone phosphate <=> D-Glyceraldehyde 3-phosphate. D-Glyceraldehyde 3-phosphate <=> Glycerone phosphate (R01015, EC 5.3.1.1). Catalysed by triosephosphate isomerase (TIM): Krodi_2085.
Step 6: D-Glyceraldehyde 3-phosphate <=> 3-Phospho-D-glyceroyl phosphate. D-Glyceraldehyde 3-phosphate + Orthophosphate + NAD+ <=> 3-Phospho-D-glyceroyl phosphate + NADH + H+ (R01061, EC 1.2.1.12). Catalysed by glyceraldehyde 3-phosphate dehydrogenase (phosphorylating): Krodi_0186, Krodi_1775, Krodi_2846.
Step 7: 3-Phospho-D-glyceroyl phosphate <=> 3-Phospho-D-glycerate. ATP + 3-Phospho-D-glycerate <=> ADP + 3-Phospho-D-glyceroyl phosphate (R01512, EC 2.7.2.3). Catalysed by phosphoglycerate kinase: Krodi_1179.
Step 8: 3-Phospho-D-glycerate <=> 2-Phospho-D-glycerate. 2-Phospho-D-glycerate <=> 3-Phospho-D-glycerate (R01518, EC 5.4.2.11, 5.4.2.12). Catalysed by 2,3-bisphosphoglycerate-dependent phosphoglycerate mutase: Krodi_0222; 2,3-bisphosphoglycerate-independent phosphoglycerate mutase: Krodi_0722.
Step 9: 2-Phospho-D-glycerate <=> Phosphoenolpyruvate. 2-Phospho-D-glycerate <=> Phosphoenolpyruvate + H2O (R00658, EC 4.2.1.11). Catalysed by enolase 1/2/3: Krodi_1862.
Step 10: Phosphoenolpyruvate => Pyruvate. ATP + Pyruvate <=> ADP + Phosphoenolpyruvate (R00200, EC 2.7.1.40). Catalysed by pyruvate kinase: Krodi_1098.

## Citrate cycle (TCA cycle, Krebs cycle) (module M00009, complete in this genome)
Step 1: Acetyl-CoA + Oxaloacetate <=> Citrate. Citrate + CoA <=> Acetyl-CoA + H2O + Oxaloacetate (R00351, EC 2.3.3.1). Catalysed by citrate synthase: Krodi_1863.
Step 2: Citrate => Isocitrate. Citrate <=> cis-Aconitate + H2O (R01325, EC 4.2.1.3). Catalysed by aconitate hydratase: Krodi_2431. Then: Isocitrate <=> cis-Aconitate + H2O (R01900, EC 4.2.1.3). Catalysed by aconitate hydratase: Krodi_2431. Alternatively: Citrate <=> Isocitrate (R01324, EC 4.2.1.3). Catalysed by aconitate hydratase: Krodi_2431.
Step 3: Isocitrate => 2-Oxoglutarate. Isocitrate + NADP+ <=> Oxalosuccinate + NADPH + H+ (R01899, EC 1.1.1.42). Catalysed by isocitrate dehydrogenase: Krodi_2132. Then: Oxalosuccinate <=> 2-Oxoglutarate + CO2 (R00268, EC 1.1.1.42). Catalysed by isocitrate dehydrogenase: Krodi_2132. Alternatively: Isocitrate + NADP+ <=> 2-Oxoglutarate + CO2 + NADPH + H+ (R00267, EC 1.1.1.42). Catalysed by isocitrate dehydrogenase: Krodi_2132.
Step 4: 2-Oxoglutarate + Enzyme N6-(lipoyl)lysine => [Dihydrolipoyllysine-residue succinyltransferase] S-succinyldihydrolipoyllysine. 2-Oxoglutarate + Thiamin diphosphate <=> 3-Carboxy-1-hydroxypropyl-ThPP + CO2 (R00621, EC 1.2.4.2). Catalysed by 2-oxoglutarate dehydrogenase E1 component: Krodi_0857. Then: 3-Carboxy-1-hydroxypropyl-ThPP + Enzyme N6-(lipoyl)lysine <=> [Dihydrolipoyllysine-residue succinyltransferase] S-succinyldihydrolipoyllysine + Thiamin diphosphate (R03316, EC 1.2.4.2). Catalysed by 2-oxoglutarate dehydrogenase E1 component: Krodi_0857. Alternatively: 2-Oxoglutarate + Enzyme N6-(lipoyl)lysine <=> [Dihydrolipoyllysine-residue succinyltransferase] S-succinyldihydrolipoyllysine + CO2 (R01700, EC 1.2.4.2). Catalysed by 2-oxoglutarate dehydrogenase E1 component: Krodi_0857.
Step 5: [Dihydrolipoyllysine-residue succinyltransferase] S-succinyldihydrolipoyllysine => Succinyl-CoA + Enzyme N6-(dihydrolipoyl)lysine. Succinyl-CoA + Enzyme N6-(dihydrolipoyl)lysine <=> CoA + [Dihydrolipoyllysine-residue succinyltransferase] S-succinyldihydrolipoyllysine (R02570, EC 2.3.1.61). Catalysed by 2-oxoglutarate dehydrogenase E2 component (dihydrolipoamide succinyltransferase): Krodi_0404, Krodi_0856.
Step 6: Enzyme N6-(dihydrolipoyl)lysine => Enzyme N6-(lipoyl)lysine. Enzyme N6-(dihydrolipoyl)lysine + NAD+ <=> Enzyme N6-(lipoyl)lysine + NADH + H+ (R07618, EC 1.8.1.4). Catalysed by dihydrolipoyl dehydrogenase: Krodi_0286, Krodi_2977.
Step 7: Succinyl-CoA <=> Succinate. ATP + Succinate + CoA <=> ADP + Orthophosphate + Succinyl-CoA (R00405, EC 6.2.1.5). Catalysed by succinyl-CoA synthetase alpha subunit: Krodi_2549; succinyl-CoA synthetase beta subunit: Krodi_2080.
Step 8: Succinate <=> Fumarate. Quinone + Succinate <=> Hydroquinone + Fumarate (R02164, EC 1.3.5.1). Catalysed by succinate dehydrogenase flavoprotein subunit: Krodi_1514; succinate dehydrogenase iron-sulfur subunit: Krodi_1515; succinate dehydrogenase cytochrome b subunit: Krodi_1513.
Step 9: Fumarate <=> (S)-Malate. (S)-Malate <=> Fumarate + H2O (R01082, EC 4.2.1.2). Catalysed by fumarate hydratase, class II: Krodi_2303.
Step 10: (S)-Malate => Oxaloacetate. (S)-Malate + NAD+ <=> Oxaloacetate + NADH + H+ (R00342, EC 1.1.1.37). Catalysed by malate dehydrogenase: Krodi_1926. Alternatively: (S)-Malate + Quinone <=> Oxaloacetate + Hydroquinone (R00361, EC 1.1.5.4). Catalysed by malate dehydrogenase (quinone): Krodi_2704.

## Glyoxylate cycle (module M00012, complete in this genome)
Step 1: Acetyl-CoA + Oxaloacetate <=> Citrate. Reaction R00351 (Krodi_1863), as in step 1 of module M00009.
Step 2: Citrate => cis-Aconitate. Reaction R01325 (Krodi_2431), as in step 2 of module M00009.
Step 3: cis-Aconitate => Isocitrate. Reaction R01900 (Krodi_2431), as in step 2 of module M00009.
Step 4: Isocitrate => Glyoxylate. Isocitrate <=> Succinate + Glyoxylate (R00479, EC 4.1.3.1). Catalysed by isocitrate/methylisocitrate lyase: Krodi_0491.
Step 5: Acetyl-CoA + Glyoxylate <=> (S)-Malate. (S)-Malate + CoA <=> Acetyl-CoA + H2O + Glyoxylate (R00472, EC 2.3.3.9). Catalysed by malate synthase: Krodi_0492.
Step 6: (S)-Malate <=> Oxaloacetate. Reaction R00342 (Krodi_1926), as in step 10 of module M00009.

## Glycine cleavage system (module M00621, complete in this genome)
Step 1: Glycine + Lipoylprotein <=> [Protein]-S8-aminomethyldihydrolipoyllysine + CO2 (R03425, EC 1.4.4.2). Catalysed by glycine cleavage system P protein (glycine dehydrogenase): Krodi_0563.
Step 2: [Protein]-S8-aminomethyldihydrolipoyllysine + Tetrahydrofolate <=> Dihydrolipoylprotein + 5,10-Methylenetetrahydrofolate + Ammonia (R04125, EC 2.1.2.10). Catalysed by glycine cleavage system T protein (aminomethyltransferase): Krodi_2273.
Step 3: Dihydrolipoylprotein => Lipoylprotein. Dihydrolipoylprotein + NAD+ <=> Lipoylprotein + NADH + H+ (R03815, EC 1.8.1.4). Catalysed by dihydrolipoyl dehydrogenase: Krodi_0286, Krodi_2977.
Step 4: From the substrate of step 2: Glycine + Tetrahydrofolate => Ammonia + 5,10-Methylenetetrahydrofolate. Glycine + Tetrahydrofolate + NAD+ <=> 5,10-Methylenetetrahydrofolate + Ammonia + CO2 + NADH + H+ (R01221, EC 1.4.1.27). Catalysed by glycine cleavage system P protein (glycine dehydrogenase): Krodi_0563; dihydrolipoyl dehydrogenase: Krodi_0286, Krodi_2977; glycine cleavage system T protein (aminomethyltransferase): Krodi_2273; glycine cleavage system H protein: Krodi_1573.

## Reductive pentose phosphate cycle (Calvin cycle) (module M00165, partly present)
Step 1: CO2 + D-Ribulose 1,5-bisphosphate => 3-Phospho-D-glycerate. Reaction R00024. No gene is listed for this step.
Step 2: 3-Phospho-D-glycerate <=> 3-Phospho-D-glyceroyl phosphate. Reaction R01512 (Krodi_1179), as in step 7 of module M00001.
Step 3: 3-Phospho-D-glyceroyl phosphate <=> D-Glyceraldehyde 3-phosphate. Reaction R01061 (Krodi_0186, Krodi_1775, Krodi_2846), as in step 6 of module M00001.
Step 4: D-Glyceraldehyde 3-phosphate <=> Glycerone phosphate. Reaction R01015 (Krodi_2085), as in step 5 of module M00001.
Step 5: D-Glyceraldehyde 3-phosphate + Glycerone phosphate <=> D-Fructose 1,6-bisphosphate. Reaction R01068 (Krodi_0486), as in step 4 of module M00001.
Step 6: D-Fructose 1,6-bisphosphate => D-Fructose 6-phosphate. D-Fructose 1,6-bisphosphate + H2O <=> D-Fructose 6-phosphate + Orthophosphate (R00762, EC 3.1.3.11). Catalysed by fructose-1,6-bisphosphatase I: Krodi_0970.
Step 7: D-Fructose 6-phosphate + D-Glyceraldehyde 3-phosphate <=> D-Erythrose 4-phosphate + D-Xylulose 5-phosphate. Reaction R01067 (Krodi_1954, Krodi_1955), as in step 8 of module M00004.
Step 8: D-Erythrose 4-phosphate + Glycerone phosphate => Sedoheptulose 1,7-bisphosphate. Sedoheptulose 1,7-bisphosphate <=> Glycerone phosphate + D-Erythrose 4-phosphate (R01829, EC 4.1.2.13). Catalysed by fructose-bisphosphate aldolase, class II: Krodi_0486.
Step 9: From the product of step 7: D-Erythrose 4-phosphate + D-Fructose 6-phosphate <=> Sedoheptulose 7-phosphate + D-Glyceraldehyde 3-phosphate. Reaction R08575 (Krodi_2909), as in step 7 of module M00004.
Step 10: From the product of step 8: Sedoheptulose 1,7-bisphosphate => Sedoheptulose 7-phosphate. Reaction R01845. No gene is listed for this step.
Step 11: Sedoheptulose 7-phosphate + D-Glyceraldehyde 3-phosphate <=> D-Ribose 5-phosphate + D-Xylulose 5-phosphate. Reaction R01641 (Krodi_1954, Krodi_1955), as in step 6 of module M00004.
Step 12: D-Ribose 5-phosphate <=> D-Ribulose 5-phosphate. Reaction R01056 (Krodi_1157), as in step 5 of module M00004.
Step 13: From the product of step 11: D-Xylulose 5-phosphate <=> D-Ribulose 5-phosphate. Reaction R01529 (Krodi_1909), as in step 4 of module M00004.
Step 14: D-Ribulose 5-phosphate => D-Ribulose 1,5-bisphosphate. Reaction R01523. No gene is listed for this step.

## Reductive citrate cycle (Arnon-Buchanan cycle) (module M00173, partly present)
Step 1: Acetyl-CoA <=> Pyruvate. Reaction R01196 or R10866. No gene is listed for this step.
Step 2: Pyruvate => Phosphoenolpyruvate. ATP + Pyruvate + H2O <=> AMP + Phosphoenolpyruvate + Orthophosphate (R00199, EC 2.7.9.2). Catalysed by pyruvate, water dikinase: Krodi_2822.
Step 3: Phosphoenolpyruvate => Oxaloacetate. Orthophosphate + Oxaloacetate <=> H2O + Phosphoenolpyruvate + CO2 (R00345, EC 4.1.1.31). Catalysed by phosphoenolpyruvate carboxylase: Krodi_2800.
- Alternative to steps 2-3: Pyruvate => Oxaloacetate. ATP + Pyruvate + HCO3- <=> ADP + Orthophosphate + Oxaloacetate (R00344, EC 6.4.1.1). Catalysed by pyruvate carboxylase: Krodi_2829.
Step 4: Oxaloacetate <=> (S)-Malate. Reaction R00342 (Krodi_1926), as in step 10 of module M00009.
Step 5: (S)-Malate <=> Fumarate. Reaction R01082 (Krodi_2303), as in step 9 of module M00009.
Step 6: Fumarate <=> Succinate. Reaction R02164 (Krodi_1514, Krodi_1515, Krodi_1513), as in step 8 of module M00009.
Step 7: Succinate <=> Succinyl-CoA. Reaction R00405 (Krodi_2549, Krodi_2080), as in step 7 of module M00009.
Step 8: Succinyl-CoA <=> 2-Oxoglutarate. Reaction R01197. No gene is listed for this step.
Step 9: 2-Oxoglutarate <=> Isocitrate. Reaction R00267 (Krodi_2132), as in step 3 of module M00009.
Step 10: Isocitrate => cis-Aconitate. Reaction R01900 (Krodi_2431), as in step 2 of module M00009.
Step 11: cis-Aconitate => Citrate. Reaction R01325 (Krodi_2431), as in step 2 of module M00009.
Step 12: Citrate => (3S)-Citryl-CoA. Reaction R01322. No gene is listed for this step.
Step 13: (3S)-Citryl-CoA => Oxaloacetate + Acetyl-CoA. Reaction R00354. No gene is listed for this step.

## Formaldehyde assimilation, serine pathway (module M00346, partly present)
Step 1: Glycine => L-Serine. 5,10-Methylenetetrahydrofolate + Glycine + H2O <=> Tetrahydrofolate + L-Serine (R00945, EC 2.1.2.1). Catalysed by glycine hydroxymethyltransferase: Krodi_2422.
Step 2: L-Serine => Hydroxypyruvate. L-Serine + Glyoxylate <=> Hydroxypyruvate + Glycine (R00588, EC 2.6.1.45). Catalysed by alanine-glyoxylate transaminase / serine-glyoxylate transaminase / serine-pyruvate transaminase: Krodi_0490.
Step 3: Hydroxypyruvate => D-Glycerate. Reaction R01388. No gene is listed for this step.
Step 4: D-Glycerate => 2-Phospho-D-glycerate. Reaction R08572. No gene is listed for this step.
Step 5: 2-Phospho-D-glycerate <=> Phosphoenolpyruvate. Reaction R00658 (Krodi_1862), as in step 9 of module M00001.
Step 6: Phosphoenolpyruvate => Oxaloacetate. Reaction R00345 (Krodi_2800), as in step 3 of module M00173.
Step 7: Oxaloacetate <=> (S)-Malate. Reaction R00342 (Krodi_1926), as in step 10 of module M00009.
Step 8: (S)-Malate => L-Malyl-CoA. Reaction R01256. No gene is listed for this step.
Step 9: L-Malyl-CoA <=> Glyoxylate. Reaction R00473. No gene is listed for this step.
Step 10: Glyoxylate => Glycine. Reaction R00588 (Krodi_0490), as in step 2 of module M00346.

## Semi-phosphorylative Entner-Doudoroff pathway, gluconate => glycerate-3P (module M00308, partly present)
Step 1: D-Gluconic acid => 2-Dehydro-3-deoxy-D-gluconate. Reaction R01538. No gene is listed for this step.
Step 2: 2-Dehydro-3-deoxy-D-gluconate => 2-Dehydro-3-deoxy-6-phospho-D-gluconate. ATP + 2-Dehydro-3-deoxy-D-gluconate <=> ADP + 2-Dehydro-3-deoxy-6-phospho-D-gluconate (R01541, EC 2.7.1.45). Catalysed by 2-dehydro-3-deoxygluconokinase: Krodi_0306.
Step 3: 2-Dehydro-3-deoxy-6-phospho-D-gluconate <=> D-Glyceraldehyde 3-phosphate + Pyruvate (R05605, EC 4.1.2.14). Catalysed by 2-dehydro-3-deoxyphosphogluconate aldolase / (4S)-4-hydroxy-2-oxoglutarate aldolase: Krodi_0305.
Step 4: D-Glyceraldehyde 3-phosphate <=> 3-Phospho-D-glyceroyl phosphate. Reaction R01061 (Krodi_0186, Krodi_1775, Krodi_2846), as in step 6 of module M00001.
Step 5: 3-Phospho-D-glyceroyl phosphate <=> 3-Phospho-D-glycerate. Reaction R01512 (Krodi_1179), as in step 7 of module M00001.

## Propanoyl-CoA metabolism, propanoyl-CoA => succinyl-CoA (module M00741, partly present)
Step 1: Propanoyl-CoA => (S)-Methylmalonyl-CoA. ATP + Propanoyl-CoA + HCO3- <=> ADP + Orthophosphate + (S)-Methylmalonyl-CoA (R01859, EC 6.4.1.3). Catalysed by propionyl-CoA carboxylase beta subunit: Krodi_0905.
Step 2: (S)-Methylmalonyl-CoA => (R)-Methylmalonyl-CoA. (R)-Methylmalonyl-CoA <=> (S)-Methylmalonyl-CoA (R02765, EC 5.1.99.1). Catalysed by methylmalonyl-CoA/ethylmalonyl-CoA epimerase: Krodi_0669.
Step 3: (R)-Methylmalonyl-CoA <=> Succinyl-CoA (R00833, EC 5.4.99.2). Catalysed by methylmalonyl-CoA mutase: Krodi_0861, Krodi_0863.

## Serine biosynthesis, glycerate-3P => serine (module M00020, partly present)
Step 1: 3-Phospho-D-glycerate => 3-Phosphonooxypyruvate. 3-Phospho-D-glycerate + NAD+ <=> 3-Phosphonooxypyruvate + NADH + H+ (R01513, EC 1.1.1.95). Catalysed by D-3-phosphoglycerate dehydrogenase / 2-oxoglutarate reductase: Krodi_0982, Krodi_2453.
Step 2: 3-Phosphonooxypyruvate => O-Phospho-L-serine. O-Phospho-L-serine + 2-Oxoglutarate <=> 3-Phosphonooxypyruvate + L-Glutamate (R04173, EC 2.6.1.52). Catalysed by phosphoserine aminotransferase: Krodi_2454.
Step 3: O-Phospho-L-serine => L-Serine. Reaction R00582. No gene is listed for this step.

## Further reactions
- Acetyl-CoA => Malonyl-CoA. ATP + Acetyl-CoA + HCO3- <=> ADP + Orthophosphate + Malonyl-CoA (R00742, EC 6.4.1.2). Catalysed by acetyl-CoA carboxylase, biotin carboxylase subunit: Krodi_0661; acetyl-CoA carboxylase carboxyl transferase subunit alpha: Krodi_1798; acetyl-CoA carboxylase carboxyl transferase subunit beta: Krodi_0487; acetyl-CoA carboxylase biotin carboxyl carrier protein: Krodi_0662.
- Crotonoyl-CoA <=> (S)-3-Hydroxybutanoyl-CoA. (S)-3-Hydroxybutanoyl-CoA <=> Crotonoyl-CoA + H2O (R03026, EC 4.2.1.150). Catalysed by short-chain-enoyl-CoA hydratase: Krodi_1037.
- (S)-3-Hydroxybutanoyl-CoA <=> Acetoacetyl-CoA. (S)-3-Hydroxybutanoyl-CoA + NAD+ <=> Acetoacetyl-CoA + NADH + H+ (R01975, EC 1.1.1.35). Catalysed by 3-hydroxyacyl-CoA dehydrogenase: Krodi_2825.
- Acetoacetyl-CoA <=> Acetyl-CoA. 2 Acetyl-CoA <=> CoA + Acetoacetyl-CoA (R00238, EC 2.3.1.9). Catalysed by acetyl-CoA C-acetyltransferase: Krodi_2740.
- (2S)-Ethylmalonyl-CoA <=> (2R)-Ethylmalonyl-CoA (R09979, EC 5.1.99.1). Catalysed by methylmalonyl-CoA/ethylmalonyl-CoA epimerase: Krodi_0669.
- Glyoxylate + L-Glutamate => 2-Oxoglutarate + Glycine. Glycine + 2-Oxoglutarate <=> Glyoxylate + L-Glutamate (R00372, EC 2.6.1.44). Catalysed by alanine-glyoxylate transaminase / serine-glyoxylate transaminase / serine-pyruvate transaminase: Krodi_0490.
- Glyoxylate => Glycine. L-Alanine + Glyoxylate <=> Pyruvate + Glycine (R00369, EC 2.6.1.44). Catalysed by alanine-glyoxylate transaminase / serine-glyoxylate transaminase / serine-pyruvate transaminase: Krodi_0490.
- Coenzyme M 7-mercaptoheptanoylthreonine-phosphate heterodisulfide => Coenzyme B + Coenzyme M. Coenzyme M 7-mercaptoheptanoylthreonine-phosphate heterodisulfide + Dihydromethanophenazine <=> Coenzyme B + Coenzyme M + Methanophenazine (R04540, EC 1.8.98.1). Catalysed by heterodisulfide reductase subunit D: Krodi_0073.
- Acetate => Acetyl-CoA. ATP + Acetate + CoA <=> AMP + Diphosphate + Acetyl-CoA (R00235, EC 6.2.1.1). Catalysed by acetyl-CoA synthetase: Krodi_0900.
- 10-Formyltetrahydrofolate => 5,10-Methenyltetrahydrofolate. 5,10-Methenyltetrahydrofolate + H2O <=> 10-Formyltetrahydrofolate + H+ (R01655, EC 3.5.4.9). Catalysed by methylenetetrahydrofolate dehydrogenase (NADP+) / methenyltetrahydrofolate cyclohydrolase: Krodi_0045.
- 5,10-Methenyltetrahydrofolate => 5,10-Methylenetetrahydrofolate. 5,10-Methylenetetrahydrofolate + NADP+ <=> 5,10-Methenyltetrahydrofolate + NADPH (R01220, EC 1.5.1.5). Catalysed by methylenetetrahydrofolate dehydrogenase (NADP+) / methenyltetrahydrofolate cyclohydrolase: Krodi_0045.
- 5,10-Methylenetetrahydrofolate => 5-Methyltetrahydrofolate. 5-Methyltetrahydrofolate + NAD+ <=> 5,10-Methylenetetrahydrofolate + NADH + H+ (R07168, EC 1.5.1.54). Catalysed by methylenetetrahydrofolate reductase (NADH): Krodi_0748.
- Oxaloacetate => Phosphoenolpyruvate. ATP + Oxaloacetate <=> ADP + Phosphoenolpyruvate + CO2 (R00341, EC 4.1.1.49). Catalysed by phosphoenolpyruvate carboxykinase (ATP): Krodi_1376.
- (S)-Malate <=> Pyruvate + CO2. (S)-Malate + NADP+ <=> Pyruvate + CO2 + NADPH + H+ (R00216, EC 1.1.1.40). Catalysed by malate dehydrogenase (oxaloacetate-decarboxylating)(NADP+): Krodi_1570.
- L-Serine => O-Acetyl-L-serine. L-Serine + Acetyl-CoA <=> O-Acetyl-L-serine + CoA (R00586, EC 2.3.1.30). Catalysed by serine O-acetyltransferase: Krodi_1721, Krodi_2072.
- D-Ribose 5-phosphate <=> 5-Phospho-alpha-D-ribose 1-diphosphate. ATP + D-Ribose 5-phosphate <=> AMP + 5-Phospho-alpha-D-ribose 1-diphosphate (R01049, EC 2.7.6.1). Catalysed by ribose-phosphate pyrophosphokinase: Krodi_0998.
- (Z)-But-2-ene-1,2,3-tricarboxylate <=> (2S,3R)-3-Hydroxybutane-1,2,3-tricarboxylate. (2S,3R)-3-Hydroxybutane-1,2,3-tricarboxylate <=> (Z)-But-2-ene-1,2,3-tricarboxylate + H2O (R04425, EC 4.2.1.99). Catalysed by aconitate hydratase A / 2-methylisocitrate dehydratase: Krodi_2431.
- Pyruvate => Acetyl-CoA. Pyruvate + CoA + NAD+ <=> Acetyl-CoA + CO2 + NADH + H+ (R00209, EC 1.2.1.104). Catalysed by pyruvate dehydrogenase E1 component subunit alpha: Krodi_0576; pyruvate dehydrogenase E1 component subunit beta: Krodi_0772; dihydrolipoyl dehydrogenase: Krodi_0286, Krodi_2977; pyruvate dehydrogenase E2 component (dihydrolipoyllysine-residue acetyltransferase): Krodi_0575.
- (S)-3-Hydroxybutanoyl-CoA <=> Acetoacetyl-CoA. (S)-3-Hydroxybutanoyl-CoA + NADP+ <=> Acetoacetyl-CoA + NADPH + H+ (R01976, EC 1.1.1.157). Catalysed by 3-hydroxybutyryl-CoA dehydrogenase: Krodi_0409.
- 2-Oxoglutarate => Succinyl-CoA. 2-Oxoglutarate + CoA + NAD+ <=> Succinyl-CoA + CO2 + NADH + H+ (R08549, EC 1.2.1.105). Catalysed by 2-oxoglutarate dehydrogenase E1 component: Krodi_0857; dihydrolipoyl dehydrogenase: Krodi_0286, Krodi_2977; 2-oxoglutarate dehydrogenase E2 component (dihydrolipoamide succinyltransferase): Krodi_0404, Krodi_0856.
- alpha-D-Glucose 6-phosphate <=> beta-D-Fructose 6-phosphate (R02740, EC 5.3.1.9). Catalysed by glucose-6-phosphate isomerase: Krodi_0874.
- L-Serine => Ammonia + Pyruvate. L-Serine <=> Pyruvate + Ammonia (R00220, EC 4.3.1.17, 4.3.1.19). Catalysed by L-serine dehydratase: Krodi_2188; threonine dehydratase: Krodi_0332.
- D-Gluconic acid => 6-Phospho-D-gluconate. ATP + D-Gluconic acid <=> ADP + 6-Phospho-D-gluconate (R01737, EC 2.7.1.12). Catalysed by gluconokinase: Krodi_2487.

## Modules complete in this genome
- Citrate cycle, first carbon oxidation, oxaloacetate => 2-oxoglutarate (M00010)
- Citrate cycle, second carbon oxidation, 2-oxoglutarate => oxaloacetate (M00011)
- Glyoxylate cycle (M00012)
- Glycolysis, core module involving three-carbon compounds (M00002)
- Pentose phosphate pathway (Pentose phosphate cycle) (M00004)
- PRPP biosynthesis, ribose-5P => PRPP (M00005)
- Pentose phosphate pathway, oxidative phase, glucose-6P => ribulose-5P (M00006)
- Glycolysis (Embden-Meyerhof pathway), glucose => pyruvate (M00001)
- Pentose phosphate pathway, non-oxidative phase, fructose-6P => ribose-5P (M00007)
- Citrate cycle (TCA cycle, Krebs cycle) (M00009)
- Glycine cleavage system (M00621)
- CAM (Crassulacean acid metabolism), dark (M00168)
- Pyruvate oxidation, pyruvate => acetyl-CoA (M00307)
